One subsystem of 1262736.0 (lanl/friendlyNets), a genome-scale metabolic model of Bacteroides sp. CAG:144: 56 reactions and 34 genes.
The model file names no subsystems; reactions are grouped by the subsystem or pathway that their identifiers have in BiGG, VMH, KEGG or MetaCyc, so a group may be only a fragment of its pathway.

1. XTP pyrophosphohydrolase, EC 3.6.1.-, 3.6.1.19, 3.6.1.66
   XTP + H2O -> XMP + PPi + 2 H+  (cytosol)
   Genes: CDA21933.1

2. Xanthosine-5'-phosphate:L-glutamine amido-ligase (AMP-forming), EC 6.3.5.2
   H2O + ATP + L-Glutamine + XMP -> PPi + AMP + L-Glutamate + 3 H+ + GMP  (cytosol)
   Genes: CDA21132.1 or CDA21132.1

3. Guanosine 5'-monophosphate phosphohydrolase, EC 3.1.3.5
   GMP + H2O -> Guanosine + Phosphate  (cytosol)
   Genes: CDA22786.1 or CDA20931.1

4. guanosine:phosphate alpha-D-ribosyltransferase, EC 2.4.2.1, 2.4.2.15
   Phosphate + Guanosine <-> Guanine + Ribose 1-phosphate  (cytosol)
   Genes: CDA21578.1 or CDA20966.1

5. GMP:diphosphate 5-phospho-alpha-D-ribosyltransferase, EC 2.4.2.22, 2.4.2.7, 2.4.2.8
   PRPP + Guanine -> PPi + H+ + GMP  (cytosol)
   Genes: CDA21882.1

6. ATP:GMP phosphotransferase, EC 2.7.4.8
   ATP + H+ + GMP <-> ADP + GDP  (cytosol)
   Genes: CDA22727.1

7. Deoxyguanosine:orthophosphate ribosyltransferase, EC 2.4.2.1, 2.4.2.4
   Phosphate + Deoxyguanosine <-> Guanine + deoxyribose-1-phosphate  (cytosol)
   Genes: CDA21578.1 or CDA20966.1

8. Deoxyadenosine:orthophosphate ribosyltransferase, EC 2.4.2.1
   Deoxyadenosine + Phosphate <-> deoxyribose-1-phosphate + Adenine  (cytosol)
   Genes: CDA21578.1 or CDA20966.1

9. AMP:diphosphate phospho-D-ribosyltransferase, EC 2.4.2.7, 2.4.2.8
   PRPP + Adenine -> PPi + AMP + H+  (cytosol)
   Genes: CDA20992.1

10. Adenosine:phosphate alpha-D-ribosyltransferase, EC 2.4.2.1
   Phosphate + Adenosine <-> Adenine + Ribose 1-phosphate  (cytosol)
   Genes: CDA21578.1 or CDA20966.1

11. inosine:phosphate alpha-D-ribosyltransferase, EC 2.4.2.1, 2.4.2.15
   Inosine + Phosphate <-> Ribose 1-phosphate + HYXN  (cytosol)
   Genes: CDA21578.1 or CDA20966.1

12. IMP:diphosphate phospho-D-ribosyltransferase, EC 2.4.2.8
   PRPP + HYXN -> IMP + PPi + H+  (cytosol)
   Genes: CDA21882.1

13. IMP:L-aspartate ligase (GDP-forming), EC 6.3.4.4
   GTP + L-Aspartate + IMP -> Phosphate + GDP + 2 H+ + Adenylosuccinate  (cytosol)
   Genes: CDA21172.1

14. N6-(1,2-dicarboxyethyl)AMP AMP-lyase (fumarate-forming), EC 4.3.2.2
   Adenylosuccinate <-> Fumarate + AMP  (cytosol)
   Genes: CDA21073.1 or CDA21073.1

15. 1-(5'-Phosphoribosyl)-5-amino-4-(N-succinocarboxamide)-imidazole AMP-lyase, EC 4.3.2.2
   SAICAR <-> H+ + Fumarate + AICAR  (cytosol)
   Genes: CDA21073.1

16. 1-(5'-Phosphoribosyl)-5-amino-4-imidazolecarboxamide:pyrophosphate phosphoribosyltransferase, EC 2.4.2.7
   AICAR + PPi + H+ <-> 5-Amino-4-imidazolecarboxyamide + PRPP  (cytosol)
   Genes: CDA20992.1

17. 5-phosphoribosylamine:diphosphate phospho-alpha-D-ribosyltransferase (glutamate-amidating), EC 2.4.2.14
   H2O + L-Glutamine + PRPP -> 5-Phosphoribosylamine + PPi + L-Glutamate + H+  (cytosol)
   Genes: CDA22220.1 or CDA22831.1

18. 5-Phospho-D-ribosylamine:glycine ligase (ADP-forming), EC 6.3.4.13
   ATP + Glycine + 5-Phosphoribosylamine -> ADP + Phosphate + H+ + GAR  (cytosol)
   Genes: CDA20828.1

19. 10-Formyltetrahydrofolate:5'-phosphoribosylglycinamide formyltransferase, EC 2.1.2.2
   10-Formyltetrahydrofolate + GAR <-> H+ + Tetrahydrofolate + N-Formyl-GAR  (cytosol)
   Genes: CDA20762.1

20. 10-Formyltetrahydrofolate:5'-phosphoribosyl-5-amino-4-imidazolecarboxamide formyltransferase, EC 2.1.2.3
   10-Formyltetrahydrofolate + AICAR <-> Tetrahydrofolate + FAICAR  (cytosol)
   Genes: CDA22412.1

21. IMP 1,2-hydrolase (decyclizing), EC 2.1.2.3, 3.5.4.10
   H2O + IMP <-> FAICAR  (cytosol)
   Genes: CDA22412.1

22. 5'-Phosphoribosylformylglycinamide:L-glutamine amido-ligase (ADP-forming), EC 6.3.5.3
   H2O + ATP + L-Glutamine + N-Formyl-GAR -> ADP + Phosphate + L-Glutamate + H+ + 5'-Phosphoribosylformylglycinamidine  (cytosol)
   Genes: CDA22832.1 and CDA22832.1

23. 2-(Formamido)-N1-(5-phosphoribosyl)acetamidine cyclo-ligase (ADP-forming), EC 6.3.3.1
   5'-Phosphoribosylformylglycinamidine + ATP -> AIR + ADP + Phosphate + H+  (cytosol)
   Genes: CDA21797.1

24. Inosine 5'-monophosphate phosphohydrolase, EC 3.1.3.5, 3.1.3.99
   H2O + IMP -> Phosphate + Inosine  (cytosol)
   Genes: CDA22786.1 or CDA20931.1

25. IMP:NAD+ oxidoreductase, EC 1.1.1.205
   H2O + NAD + IMP <-> NADH + H+ + XMP  (cytosol)
   Genes: CDA22563.1

26. Xanthosine 5'-phosphate phosphohydrolase, EC 3.1.3.5
   H2O + XMP -> Xanthosine + Phosphate  (cytosol)
   Genes: CDA22786.1 or CDA20931.1

27. Xanthosine:orthophosphate ribosyltransferase, EC 2.4.2.-, 2.4.2.1
   Phosphate + Xanthosine <-> XAN + Ribose 1-phosphate  (cytosol)
   Genes: CDA21578.1 or CDA20966.1

28. Deoxyinosine:orthophosphate ribosyltransferase, EC 2.4.2.1, 2.4.2.4
   Deoxyinosine + Phosphate <-> HYXN + deoxyribose-1-phosphate  (cytosol)
   Genes: CDA21578.1 or CDA20966.1

29. guanosine-3',5'-bis(diphosphate) 3'-diphosphohydrolase, EC 3.1.7.2
   Guanosine 3',5'-bis(diphosphate) + H2O -> PPi + GDP  (cytosol)
   Genes: CDA21222.1

30. Inosine 5'-triphosphate pyrophosphohydrolase, EC 3.6.1.-, 3.6.1.19, 3.6.1.8
   ITP + H2O -> PPi + 2 H+ + IMP  (cytosol)
   Genes: CDA21933.1

31. ATP:AMP phosphotransferase, EC 2.7.4.3
   ATP + AMP + H+ <-> 2 ADP  (cytosol)
   Genes: CDA21881.1

32. 2'-Deoxyguanosine 5'-triphosphate:oxydized-thioredoxin 2'-oxidoreductase, EC 1.17.4.2
   GTP + trdrd -> H2O + dGTP + trdox  (cytosol)
   Genes: CDA20764.1

33. dGTP:pyruvate 2-O-phosphotransferase, EC 2.7.1.40
   dGTP + Pyruvate <-> dGDP + Phosphoenolpyruvate + H+  (cytosol)
   Genes: CDA21019.1

34. dATP:pyruvate 2-O-phosphotransferase, EC 2.7.1.40
   Pyruvate + dATP <-> Phosphoenolpyruvate + H+ + dADP  (cytosol)
   Genes: CDA21019.1

35. ATP:dAMP phosphotransferase, EC 2.7.4.11, 2.7.4.3
   dAMP + ATP + H+ <-> ADP + dADP  (cytosol)
   Genes: CDA21881.1

36. ATP:(d)GMP phosphotransferase, EC 2.7.4.12, 2.7.4.8
   ATP + H+ + dGMP <-> ADP + dGDP  (cytosol)
   Genes: CDA22727.1

37. 2'-Deoxyguanosine 5'-triphosphate diphosphohydrolase, EC 3.6.1.-, 3.6.1.19
   H2O + dGTP -> PPi + 2 H+ + dGMP  (cytosol)
   Genes: CDA22470.1

38. 2'-Deoxyguanosine 5'-monophosphate phosphohydrolase, EC 3.1.3.5
   dGMP + H2O -> Deoxyguanosine + Phosphate  (cytosol)
   Genes: CDA22786.1 or CDA20931.1

39. Adenosine 5'-monophosphate phosphohydrolase, EC 3.1.3.5
   H2O + AMP -> Adenosine + Phosphate  (cytosol)
   Genes: CDA22786.1 or CDA20931.1

40. 5-carboxyamino-1-(5-phospho-D-ribosyl)imidazole carboxymutase, EC 5.4.99.18
   5-phosphoribosyl-5-carboxyaminoimidazole <-> 5'-Phosphoribosyl-4-carboxy-5-aminoimidazole  (cytosol)
   Genes: CDA22203.1

41. 1-(5-Phosphoribosyl)-5-amino-4-carboxyimidazole:L-aspartate ligase (ADP-forming), EC 6.3.2.6
   5'-Phosphoribosyl-4-carboxy-5-aminoimidazole + ATP + L-Aspartate -> SAICAR + ADP + Phosphate + H+  (cytosol)
   Genes: CDA22315.1

42. ADPribose ribophosphohydrolase, EC 3.6.1.-, 3.6.1.13, 3.6.1.21
   ADPribose + H2O -> AMP + 2 H+ + ribose-5-phosphate  (cytosol)
   Genes: CDA21740.1

43. ATP:sulfate adenylyltransferase, EC 2.7.7.4
   ATP + Sulfate -> PPi + APS  (cytosol)
   Genes: CDA22075.1 or CDA22076.1

44. ATP:adenylylsulfate 3'-phosphotransferase, EC 2.7.1.25
   ATP + APS -> 3-phosphoadenylylsulfate + ADP + H+  (cytosol)
   Genes: CDA22074.1

45. GTP:pyruvate 2-O-phosphotransferase, EC 2.7.1.40
   Pyruvate + GTP -> GDP + Phosphoenolpyruvate + H+  (cytosol)
   Genes: CDA21019.1

46. ATP:GTP 3'-diphosphotransferase, EC 2.7.6.5
   ATP + GTP -> Guanosine 5'-triphosphate,3'-diphosphate + AMP + 2 H+  (cytosol)
   Genes: CDA21850.1 or CDA21222.1

47. ATP diphosphate-lyase (cyclizing; 3',5'-cyclic-AMP-forming), EC 4.6.1.1
   ATP -> cAMP + PPi + H+  (cytosol)
   Genes: CDA21138.1

48. GTP phosphohydrolase (vesicle-releasing), EC 3.6.1.15, 3.6.1.5, 3.6.5.1
   H2O + GTP -> Phosphate + GDP + H+  (cytosol)
   Genes: CDA22172.1

49. 2'-Deoxyadenosine 5'-monophosphate phosphohydrolase, EC 3.1.3.5
   H2O + dAMP -> Phosphate + Deoxyadenosine  (cytosol)
   Genes: CDA22786.1 or CDA20931.1

50. GTP diphosphohydrolase (diphosphate-forming), EC 3.6.1.19, 3.6.1.8
   H2O + GTP -> PPi + 2 H+ + GMP  (cytosol)
   Genes: CDA22470.1

51. 2'-Deoxyguanosine 5'-diphosphate:oxidized-thioredoxin 2'-oxidoreductase, EC 1.17.4.1
   GDP + trdrd -> H2O + dGDP + trdox  (cytosol)
   Genes: CDA21887.1

52. ATP diphosphohydrolase (diphosphate-forming), EC 3.6.1.8
   H2O + ATP -> PPi + AMP + 2 H+  (cytosol)
   Genes: CDA22470.1

53. 2'-Deoxyinosine-5'-triphosphate pyrophosphohydrolase, EC 3.6.1.-, 3.6.1.19
   dITP + H2O -> dIMP + PPi + 2 H+  (cytosol)
   Genes: CDA21933.1

54. 2'-Deoxyadenosine 5'-triphosphate:oxydized-thioredoxin 2'-oxidoreductase, EC 1.17.4.2
   ATP + trdrd -> H2O + dATP + trdox  (cytosol)
   Genes: CDA20764.1

55. rxn04457
   5-Hydroxy-2-oxo-4-ureido-2,5-dihydro-1H-imidazole-5-carboxylate -> (R)-Allantoin + CO2  (cytosol)

56. ATP:GDP phosphotransferase, EC 2.7.4.6
   ATP + GDP -> ADP + GTP  (cytosol)

Subsystem: Purine metabolism